One subsystem of Arnold2014_WT_cold_Loopless_100220 (HAHerrmann/FluxSamplingCol0Fum2), a genome-scale metabolic model of Arabidopsis thaliana: 6 reactions and 15 genes.

1. G6P isomerase, EC 5.3.1.9
   Fructose 6-phosphate ⇌ Glucose 6-phosphate  (chloroplast)
   Genes: 2*(PGI1 [AT4G24620])

2. Phosphoglucomutase, EC 5.4.2.2
   Glucose 6-phosphate ⇌ Glucose 1-phosphate  (chloroplast)
   Genes: PGM3 [AT1G23190] or PGM2 [AT1G70730] or PGM [AT5G51820]

3. G1P adenylyltransferase, EC 2.7.7.27
   Glucose 1-phosphate + ATP → Diphosphate, Pyrophosphate + ADP-Glucose  (chloroplast)
   Genes: 2*(APL1 [AT5G19220] or APL2 [AT1G27680] or APL3 [AT4G39210] or APL4 [AT2G21590]) and 2*(ADG1 [AT5G48300] or APS2 [AT1G05610])

4. starch synthase, EC 2.4.1.21
   ADP-Glucose + H2O, water → H+, proton + Starch, X+1 glucose units + ADP  (chloroplast)
   Genes: SS1 [AT5G24300] or SS2 [AT3G01180] or SS3 [AT1G11720] or SS4 [AT4G18240]

5. starch synthase, EC 2.4.1.21
   ADP-Glucose + Starch, X+1 glucose units → H+, proton + Starch, X+2 glucose units + ADP  (chloroplast)
   Genes: SS1 [AT5G24300] or SS2 [AT3G01180] or SS3 [AT1G11720] or SS4 [AT4G18240] Closed in the default model.

6. starch synthase, EC 2.4.1.21
   Starch, X+2 glucose units + ADP-Glucose → H+, proton + Starch, X+3 glucose units + ADP  (chloroplast)
   Genes: SS1 [AT5G24300] or SS2 [AT3G01180] or SS3 [AT1G11720] or SS4 [AT4G18240] Closed in the default model.

Genes: 2*, PGI1, PGM3, PGM2, PGM, APL1, APL2, APL3, APL4, ADG1, APS2, SS1, SS2, SS3, SS4

Subsystem: starch synthesis